Cardiolipin Biosynthesis CL(13:0/14:0/22:0/i-22:0) (SMP0666346)

Organism: Rattus norvegicus
Category: Metabolite Pathway / Metabolic
Propagated by homology from SMP0225658

Description
Cardiolipin (CL) is an important component of the inner mitochondrial membrane where it constitutes about 20% of the total lipid composition. It is essential for the optimal function of numerous enzymes that are involved in mitochondrial energy metabolism (Wikipedia). Cardiolipin biosynthesis occurs mainly in the mitochondria, but there also exists an alternative synthesis route for CDP-diacylglycerol that takes place in the endoplasmic reticulum. This second route may supplement this pathway. All membrane-localized enzymes are coloured dark green in the image. First, dihydroxyacetone phosphate (or glycerone phosphate) from glycolysis is used by the cytosolic enzyme glycerol-3-phosphate dehydrogenase [NAD(+)] to synthesize sn-glycerol 3-phosphate. Second, the mitochondrial outer membrane enzyme glycerol-3-phosphate acyltransferase esterifies an acyl-group to the sn-1 position of sn-glycerol 3-phosphate to form 1-acyl-sn-glycerol 3-phosphate (lysophosphatidic acid or LPA). Third, the enzyme 1-acyl-sn-glycerol-3-phosphate acyltransferase converts LPA into phosphatidic acid (PA or 1,2-diacyl-sn-glycerol 3-phosphate) by esterifying an acyl-group to the sn-2 position of the glycerol backbone. PA is then transferred to the inner mitochondrial membrane to continue cardiolipin synthesis. Fourth, magnesium-dependent phosphatidate cytidylyltransferase catalyzes the conversion of PA into CDP-diacylglycerol. Fifth, CDP-diacylglycerol--glycerol-3-phosphate 3-phosphatidyltransferase synthesizes phosphatidylglycerophosphate (PGP). Sixth, phosphatidylglycerophosphatase and protein-tyrosine phosphatase dephosphorylates PGP to form phosphatidylglycerol (PG). Last, cardiolipin synthase catalyzes the synthesis of cardiolipin by transferring a phosphatidyl group from a second CDP-diacylglycerol to PG. It requires a divalent metal cation cofactor.

References
PMID 15057822, PMID 22673903, PMID 15489334, PMID 15632090